Xenobiotics metabolism in Escherichia coli 5 2239
Subsystem of AGORA2 Escherichia coli 5 2239, a genome-scale metabolic model of Escherichia coli 5 2239, version 2.01. It holds 37 reactions and 40 genes.

reaction | equation | compartment | EC | gene rule | PMID
AMMCL: 2-Aryl-2-methylmalonate carboxy-lyase | 2-Aryl-2-methylmalonate + proton ⇌ 2-Arylpropionate + Carbon dioxide | cytosol | - | BD27_RS17415 or WP_001283490.1 | -
APOR: alcophosphamide:NAD+ oxidoreductase | Aldophosphamide + proton + Nicotinamide adenine dinucleotide - reduced ⇌ Alcophosphamide + Nicotinamide adenine dinucleotide | cytosol | - | BD27_RS03535 or BD27_RS12110 or BD27_RS27690 or BD27_RS10405 or BD27_RS23770 | -
CBZALDDH: 2-carboxybenzaldehyde dehydrogenase | Water + Nicotinamide adenine dinucleotide + o-Formylbenzoic acid ⇌ 2 proton + Nicotinamide adenine dinucleotide - reduced + Phthalate | cytosol | - | WP_000799956.1 or BD27_RS22760 | -
CHAOR: Cyclohexylamine:oxygen oxidoreductase (deaminating) | Cyclohexylamine + Water + O2 → Cyclohexanone + Hydrogen peroxide + Ammonium | cytosol | - | WP_001094279.1 or BD27_RS18440 | -
HCHACHL: (1-Hydroxycyclohexan-1-yl)acetyl-CoA cyclohexanone-lyase | (1-Hydroxycyclohexan-1-yl)acetyl-CoA ⇌ Acetyl-CoA + Cyclohexanone + proton | cytosol | - | BD27_RS03675 or WP_001013510.1 | -
CHDAH: cyclohexane-1,2-dione acylhydrolase (decyclizing) | 6-Oxohexanoate + proton ⇌ Cyclohexan-1,2-dione + Water | cytosol | - | BD27_RS16240 | -
CLCMBCT: cis-2-Chloro-4-carboxymethylenebut-2-en-1,4-olide cis-trans-isomerase | cis-2-Chlorodienelactone ⇌ trans-2-Chlorodienelactone | cytosol | - | BD27_RS16235 or WP_001303591.1 | -
CLPOR: cis-3-Chloro-2-propene-1-ol:NAD+ oxidoreductase | cis-3-Chloro-2-propene-1-ol + Nicotinamide adenine dinucleotide ⇌ cis-3-Chloroallyl aldehyde + proton + Nicotinamide adenine dinucleotide - reduced | cytosol | - | BD27_RS23770 or BD27_RS03535 or BD27_RS10405 or BD27_RS27690 or BD27_RS12110 | -
CSPRNAH: Cephalosporin-C acetylhdrolase | Cephalosporin C + Water ⇌ Acetate + Deacetylcephalosporin C + proton | cytosol | - | WP_072140340.1 | -
DCMTHCL: Dichloromethane chloride-lyase (chloride-hydrolysing) | Dichloromethane + Water ⇌ 2 Hydrochloric Acid + formaldehyde | cytosol | - | WP_000281680.1 or BD27_RS25190 or BD27_RS20950 | -
FALDOR: formaldehyde:NAD+ oxidoreductase (mycothiol-formylating) | formaldehyde + Mycothiol + Nicotinamide adenine dinucleotide ⇌ proton + Nicotinamide adenine dinucleotide - reduced + S-Formylmycothiol | cytosol | - | WP_000799956.1 or BD27_RS22760 | -
DHFUAH: 5,6-dihydro-5-fluorouracil amidohydrolase | 5,6-Dihydro-5-fluorouracil + Water ⇌ alpha-Fluoro-beta-ureidopropionic acid + proton | cytosol | - | BD27_RS27135 | -
DOFCAH: 5-deoxy-5-fluorocytidine aminohydrolase | 5-Deoxy-5-fluorocytidine + Water + proton ⇌ 5-Deoxy-5-fluorouridine + Ammonium | cytosol | - | BD27_RS04625 | -
FASPIH: N-Formimino-L-aspartate iminohydrolase | Water + N-Formimino-L-aspartate ⇌ N-Formyl-L-aspartate + Ammonium | cytosol | - | BD27_RS04560 | -
FDOUPT: ATP:5-fluorodeoxyuridine 5-phosphotransferase | 5-Fluorodeoxyuridine + ATP ⇌ 5-Fluorodeoxyuridine monophosphate + ADP | cytosol | - | WP_001173673.1 | -
FUDNPT: ATP:5-fluorouridine 5-phosphotransferase | 5-Fluorouridine + ATP ⇌ 5-Fluorouridine monophosphate + ADP | cytosol | - | BD27_RS19530 or WP_000808389.1 | -
FUMNPRT: 5-fluorouridine monophosphate:diphosphate phospho-alpha-D-ribosyl-transferase | 5-Fluorouracil + proton + 5-Phospho-alpha-D-ribose 1-diphosphate ⇌ 5-Fluorouridine monophosphate + Diphosphate | cytosol | - | WP_000334221.1 or BD27_RS17120 | -
GEMPPT: ATP:guanidinoethyyl-methyl-phosphate phosphotransferase | ATP + Guanidinoethyl methyl phosphate ⇌ ADP + proton + N-Phosphoguanidinoethyl methyl phosphate | cytosol | - | BD27_RS18035 or WP_000529576.1 | -
HAPHM: 3-(hydroxyamino)phenol hydroxymutase | 3-Hydroxyaminophenol ⇌ Aminohydroquinone | cytosol | - | WP_010904532.1 | -
HBZLFCL: 4-Hydroxybenzoylformate carboxy-lyase | 4-Hydroxybenzoylformate + proton ⇌ 4-Hydroxybenzaldehyde (iJN746) + Carbon dioxide | cytosol | - | BD27_RS14130 | -
HMR_7038: Trichloroethanol:NAD+ Oxidoreductase | Chloral Hydrate + proton + Nicotinamide adenine dinucleotide - reduced → Trichloroethanol + Water + Nicotinamide adenine dinucleotide | cytosol | 1.1.1.1 | BD27_RS10405 or BD27_RS27690 or BD27_RS12110 or BD27_RS03535 or BD27_RS23770 | -
HMSALDOR: 4-Hydroxymethylsalicylaldehyde: NAD+ Oxidoreductase | 2-Hydroxy-4-hydroxymethyl-benzaldehyde + Water + Nicotinamide adenine dinucleotide ⇌ 4-Hydroxymethylsalicylate + 2 proton + Nicotinamide adenine dinucleotide - reduced | cytosol | - | BD27_RS22760 or WP_000799956.1 | -
HNALDOR: 1-Hydroxy-2-naphthaldehyde: NAD+ Oxidoreductase | 1-Hydroxy-2-naphthaldehyde + Water + Nicotinamide adenine dinucleotide ⇌ 1-Hydroxy-2-naphthoate + 2 proton + Nicotinamide adenine dinucleotide - reduced | cytosol | - | BD27_RS22760 or WP_000799956.1 | -
HOCHCCOAH: 2-hydroxy-6-oxocyclohexane-1-carbonyl-CoA hydrolase (decyclizing) | 6-Oxo-2-hydroxycyclohexane-1-carboxyl-CoA + Water ⇌ 3-Hydroxypimelyl-CoA + proton | cytosol | - | BD27_RS03690 or BD27_RS16335 | -
HPTHOOR: 4-hydroxy-5-phenyltetrahydro-1,3-oxazin-2-one:NAD+ oxidoreductase | 4-Hydroxy-5-phenyltetrahydro-1,3-oxazin-2-one + Nicotinamide adenine dinucleotide ⇌ 5-Phenyl-1,3-oxazinane-2,4-dione + proton + Nicotinamide adenine dinucleotide - reduced | cytosol | - | BD27_RS03535 or BD27_RS10405 or BD27_RS27690 or BD27_RS12110 or BD27_RS23770 | -
IPBET: 3-Isopropylbut-3-enoyl-CoA thioesterase | 3-Isopropylbut-3-enoyl-CoA + Water ⇌ 3-Isopropylbut-3-enoic acid + Coenzyme A + 2 proton | cytosol | - | BD27_RS03690 or BD27_RS16335 | -
KCHCCOAH: 2-Ketocyclohexane-1-carboxyl-CoA Hydrolase | 2-Oxocyclohexane-1-carbonyl-CoA + Water ⇌ 2 proton + Pimeloyl-CoA | cytosol | - | BD27_RS03690 or BD27_RS16335 | -
MDOCPPT: ATP:5-methyldeoxycytidine-5-phosphate phosphotransferase | ATP + Deoxy-5-methylcytidylate ⇌ 5-Methyldeoxycytidine diphosphate + ADP | cytosol | - | WP_000224573.1 | -
MSALDOR: 3-Methylsalicylaldehyde: NAD+ Oxidoreductase | Water + 2-Hydroxy-3-methylbenzaldehyde + Nicotinamide adenine dinucleotide ⇌ 3-Methylsalicylate + 2 proton + Nicotinamide adenine dinucleotide - reduced | cytosol | - | BD27_RS22760 or WP_000799956.1 | -
NPTHALDOR: 1-Naphthaldehyde: NAD+ Oxidoreductase | 1-Naphthaldehyde + Water + Nicotinamide adenine dinucleotide ⇌ alpha-Naphthoic acid + 2 proton + Nicotinamide adenine dinucleotide - reduced | cytosol | - | WP_000799956.1 or BD27_RS22760 | -
NPTHLTOR: 2-Naphthaldehyde: NAD+ Oxidoreductase | 2-Naphthaldehyde + Water + Nicotinamide adenine dinucleotide ⇌ beta-Naphthoic acid + 2 proton + Nicotinamide adenine dinucleotide - reduced | cytosol | - | WP_000799956.1 or BD27_RS22760 | -
PCNH: Penicillin hydrolase | Water + Penicillin ⇌ proton + Penicilloic acid | cytosol | - | BD27_RS27135 | -
PNCLNH: Penicillin G Hydrolase | Water + Penicillin G → Benzylpenicilloic acid + proton | cytosol | - | BD27_RS27135 | -
PPDMCOR: 2-phenyl-1,3-propanediol monocarbamate:NAD+ oxidoreductase | 2-Phenyl-1,3-propanediol monocarbamate + Nicotinamide adenine dinucleotide ⇌ 3-Carbamoyl-2-phenylpropionaldehyde + proton + Nicotinamide adenine dinucleotide - reduced | cytosol | - | BD27_RS23770 or BD27_RS03535 or BD27_RS27690 or BD27_RS10405 or BD27_RS12110 | -
TCLPOR: trans-3-Chloro-2-propene-1-ol:NAD+ oxidoreductase | Nicotinamide adenine dinucleotide + trans-3-Chloro-2-propene-1-ol ⇌ proton + Nicotinamide adenine dinucleotide - reduced + trans-3-Chloroallyl aldehyde | cytosol | - | BD27_RS27690 or BD27_RS10405 or BD27_RS12110 or BD27_RS03535 or BD27_RS23770 | -
TIMNPOR: 6-thioinosine 5-monophosphate:NAD+ oxidoreductase | 6-Thioinosine 5-monophosphate + Water + Nicotinamide adenine dinucleotide ⇌ 6-Thioxanthine 5-monophosphate + proton + Nicotinamide adenine dinucleotide - reduced | cytosol | - | WP_001299507.1 | -
VMCNPT: ATP:viomycin O-phosphotransferase | ATP + Viomycin ⇌ ADP + proton + O-Phosphoviomycin | cytosol | - | BD27_RS26480 or WP_000002907.1 or BD27_RS08235 or WP_000024297.1 | -